One subsystem of SRR9222289.asm1 (Gibbons-Lab/2021_microbiome_course_data), a genome-scale metabolic model of an organism or community that the file does not name: 103 reactions and 12 genes.
The model file names no subsystems; reactions are grouped by the subsystem or pathway that their identifiers have in BiGG, VMH, KEGG or MetaCyc, so a group may be only a fragment of its pathway.

- 2-Acyl-sn-glycero-3-phosphoethanolamine (n-C14:0) + ATP + Tetradecanoate (n-C14:0) => AMP + Phosphatidylethanolamine (ditetradecanoyl, n-C14:0) + Diphosphate in the cytosol. 2-acyl-glycerophospho-ethanolamine acyltransferase (n-C14:0), encoded by k141_148_89 or k141_54_32.
- 2-Acyl-sn-glycero-3-phosphoethanolamine (n-C16:0) + ATP + Hexadecanoate (n-C16:0) => AMP + Phosphatidylethanolamine (dihexadecanoyl, n-C16:0) + Diphosphate in the cytosol. 2-acyl-glycerophospho-ethanolamine acyltransferase (n-C16:0) (EC 2.3.1.40), encoded by k141_148_89 or k141_54_32.
- 2-Acyl-sn-glycero-3-phosphoethanolamine (n-C18:0) + ATP + Octadecanoate (n-C18:0) => AMP + Phosphatidylethanolamine (dioctadecanoyl, n-C18:0) + Diphosphate in the cytosol. 2-acyl-glycerophospho-ethanolamine acyltransferase (n-C18:0) (EC 2.3.1.40), encoded by k141_148_89 or k141_54_32.
- 2-Acyl-sn-glycero-3-phosphoethanolamine (n-C18:1) + ATP + Octadecenoate (n-C18:1) => AMP + Phosphatidylethanolamine (dioctadec-11-enoyl, n-C18:1) + Diphosphate in the cytosol. 2-acyl-glycerophospho-ethanolamine acyltransferase (n-C18:1), encoded by k141_148_89 or k141_54_32.
- 2-Acyl-sn-glycero-3-phosphoglycerol (n-C14:0) + ATP + Tetradecanoate (n-C14:0) => AMP + Phosphatidylglycerol (ditetradecanoyl, n-C14:0) + Diphosphate in the cytosol. 2-acyl-glycerophospho-glycerol acyltransferase (n-C14:0), encoded by k141_148_89 or k141_54_32.
- 2-Acyl-sn-glycero-3-phosphoglycerol (n-C16:0) + ATP + Hexadecanoate (n-C16:0) => AMP + Phosphatidylglycerol (dihexadecanoyl, n-C16:0) + Diphosphate in the cytosol. 2-acyl-glycerophospho-glycerol acyltransferase (n-C16:0), encoded by k141_148_89 or k141_54_32.
- 2 Phosphatidylglycerol (dihexadecanoyl, n-C16:0) <=> Cardiolipin (tetrahexadecanoyl, n-C16:0) + Glycerol in the cytosol. Cardiolipin synthase (n-C16:0), encoded by k141_4_15.
- 2-Acyl-sn-glycero-3-phosphoglycerol (n-C18:0) + ATP + Octadecanoate (n-C18:0) => AMP + Phosphatidylglycerol (dioctadecanoyl, n-C18:0) + Diphosphate in the cytosol. 2-acyl-glycerophospho-glycerol acyltransferase (n-C18:0), encoded by k141_148_89 or k141_54_32.
- 2-Acyl-sn-glycero-3-phosphoglycerol (n-C18:1) + ATP + Octadecenoate (n-C18:1) => AMP + Phosphatidylglycerol (dioctadec-11-enoyl, n-C18:1) + Diphosphate in the cytosol. 2-acyl-glycerophospho-glycerol acyltransferase (n-C18:1), encoded by k141_148_89 or k141_54_32.
- Dodecanoyl-ACP (n-C12:0ACP) + H+ + Phosphate => Acyl carrier protein + Dodecanoly-phosphate (n-C12:0) in the cytosol. Acyl-(acyl carrier protein):phosphate acyltransferase (C12:0), encoded by k141_64_104.
- Dodecanoly-phosphate (n-C12:0) + H2O => Dodecanoate (n-C12:0) + 2 H+ + Phosphate in the cytosol. Acylphosphatase (C12:0), no gene assigned.
- 2-Acyl-sn-glycero-3-phosphoethanolamine (n-C12:0) + ATP + Dodecanoate (n-C12:0) => AMP + Phosphatidylethanolamine (didodecanoyl, n-C12:0) + Diphosphate in the cytosol. 2-acyl-glycerophospho-ethanolamine acyltransferase (n-C12:0), encoded by k141_148_89 or k141_54_32.
- 2-Acyl-sn-glycero-3-phosphoglycerol (n-C12:0) + ATP + Dodecanoate (n-C12:0) => AMP + Phosphatidylglycerol (didodecanoyl, n-C12:0) + Diphosphate in the cytosol. 2-acyl-glycerophospho-glycerol acyltransferase (n-C12:0), encoded by k141_148_89 or k141_54_32.
- H+ + Phosphate + Cis-tetradec-7-enoyl-[acyl-carrier protein] (n-C14:1) => Acyl carrier protein + Tetradecanoyl-phosphate (n-C14:1) in the cytosol. Acyl-(acyl carrier protein):phosphate acyltransferase (C14:1), encoded by k141_64_104.
- H2O + Tetradecanoyl-phosphate (n-C14:1) => 2 H+ + Phosphate + Tetradecenoate (n-C14:1) in the cytosol. Acylphosphatase (C14:1), no gene assigned.
- 2-Acyl-sn-glycero-3-phosphoethanolamine (n-C14:1) + ATP + Tetradecenoate (n-C14:1) => AMP + Phosphatidylethanolamine (ditetradec-7-enoyl, n-C14:1) + Diphosphate in the cytosol. 2-acyl-glycerophospho-ethanolamine acyltransferase (n-C14:1), encoded by k141_148_89 or k141_54_32.
- 2-Acyl-sn-glycero-3-phosphoglycerol (n-C14:1) + ATP + Tetradecenoate (n-C14:1) => AMP + Phosphatidylglycerol (ditetradec-7-enoyl, n-C14:1) + Diphosphate in the cytosol. 2-acyl-glycerophospho-glycerol acyltransferase (n-C14:1), encoded by k141_148_89 or k141_54_32.
- H+ + Cis-hexadec-9-enoyl-[acyl-carrier protein] (n-C16:1) + Phosphate => Acyl carrier protein + Hexadecanoyl-phosphate (n-C16:1) in the cytosol. Acyl-(acyl carrier protein):phosphate acyltransferase (C16:1), encoded by k141_64_104.
- H2O + Hexadecanoyl-phosphate (n-C16:1) => 2 H+ + Hexadecenoate (n-C16:1) + Phosphate in the cytosol. Acylphosphatase (C16:1), no gene assigned.
- 2-Acyl-sn-glycero-3-phosphoethanolamine (n-C16:1) + ATP + Hexadecenoate (n-C16:1) => AMP + Phosphatidylethanolamine (dihexadec-9enoyl, n-C16:1) + Diphosphate in the cytosol. 2-acyl-glycerophospho-ethanolamine acyltransferase (n-C16:1), encoded by k141_148_89 or k141_54_32.
- 2-Acyl-sn-glycero-3-phosphoglycerol (n-C16:1) + ATP + Hexadecenoate (n-C16:1) => AMP + Phosphatidylglycerol (dihexadec-9-enoyl, n-C16:1) + Diphosphate in the cytosol. 2-acyl-glycerophospho-glycerol acyltransferase (n-C16:1), encoded by k141_148_89 or k141_54_32.
- 1,2-Diacyl-sn-glycerol (didodecanoyl, n-C12:0) + ATP => ADP + H+ + 1,2-didodecanoyl-sn-glycerol 3-phosphate in the cytosol. Diacylglycerol kinase (n-C12:0), no gene assigned.
- CTP + H+ + 1,2-didodecanoyl-sn-glycerol 3-phosphate => CDP-1,2-didodecanoylglycerol + Diphosphate in the cytosol. CDP-diacylglycerol synthetase (n-C12:0) (EC 2.7.7.41), encoded by k141_164_28 or k141_40_47.
- CDP-1,2-didodecanoylglycerol + Glycerol 3-phosphate => CMP + H+ + Phosphatidylglycerophosphate (didodecanoyl, n-C12:0) in the cytosol. Phosphatidylglycerol synthase (n-C12:0) (EC 2.7.8.5), no gene assigned.
- CDP-1,2-didodecanoylglycerol + L-Serine => CMP + H+ + Phosphatidylserine (didodecanoyl, n-C12:0) in the cytosol. Phosphatidylserine syntase (n-C12:0) (EC 2.7.8.8), encoded by k141_53_193.
- H+ + Phosphatidylserine (didodecanoyl, n-C12:0) => CO2 + Phosphatidylethanolamine (didodecanoyl, n-C12:0) in the cytosol. Phosphatidylserine decarboxylase (n-C12:0) (EC 4.1.1.65), encoded by k141_53_194.
- 1,2-Diacyl-sn-glycerol (ditetradec-7-enoyl, n-C14:1) + ATP => ADP + H+ + 1,2-ditetradec-7-enoyl-sn-glycerol 3-phosphate in the cytosol. Diacylglycerol kinase (n-C14:1), no gene assigned.
- CTP + H+ + 1,2-ditetradec-7-enoyl-sn-glycerol 3-phosphate => CDP-1,2-ditetradec-7-enoylglycerol + Diphosphate in the cytosol. CDP-diacylglycerol synthetase (n-C14:1) (EC 2.7.7.41), encoded by k141_40_47.
- CDP-1,2-ditetradec-7-enoylglycerol + Glycerol 3-phosphate => CMP + H+ + Phosphatidylglycerophosphate (ditetradec-7-enoyl, n-C14:1) in the cytosol. Phosphatidylglycerol synthase (n-C14:1), no gene assigned.
- 1,2-Diacyl-sn-glycerol (dioctadec-11-enoyl, n-C18:1) + ATP => ADP + H+ + 1,2-dioctadec-11-enoyl-sn-glycerol 3-phosphate in the cytosol. Diacylglycerol kinase (n-C18:1), no gene assigned.
- CTP + H+ + 1,2-dioctadec-11-enoyl-sn-glycerol 3-phosphate => CDP-1,2-dioctadec-11-enoylglycerol + Diphosphate in the cytosol. CDP-diacylglycerol synthetase (n-C18:1) (EC 2.7.7.41), encoded by k141_164_28 or k141_40_47.
- CDP-1,2-dioctadec-11-enoylglycerol + Glycerol 3-phosphate => CMP + H+ + Phosphatidylglycerophosphate (dioctadec-11-enoyl, n-C18:1) in the cytosol. Phosphatidylglycerol synthase (n-C18:1) (EC 2.7.8.5), no gene assigned.
- Dihydroxyacetone phosphate + H+ + NADH <=> Glycerol 3-phosphate + NAD+ in the cytosol. Glycerol 3 phosphate dehydrogenase  NAD (EC 1.1.1.8, 1.1.1.94), encoded by k141_161_19.
- Dodecanoyl-ACP (n-C12:0ACP) + Glycerol 3-phosphate => 1-dodecanoyl-sn-glycerol 3-phosphate + Acyl carrier protein in the cytosol. Glycerol-3-phosphate acyltransferase (C12:0) (EC 2.3.1.15), encoded by k141_64_104.
- 1-dodecanoyl-sn-glycerol 3-phosphate + Dodecanoyl-ACP (n-C12:0ACP) => Acyl carrier protein + 1,2-didodecanoyl-sn-glycerol 3-phosphate in the cytosol. 1-tetradecanoyl-sn-glycerol 3-phosphate O-acyltransferase (n-C12:0) (EC 2.3.1.51), encoded by k141_65_46 or k141_87_4.
- Glycerol 3-phosphate + Cis-tetradec-7-enoyl-[acyl-carrier protein] (n-C14:1) => 1-tetradec-7-enoyl-sn-glycerol 3-phosphate + Acyl carrier protein in the cytosol. Glycerol-3-phosphate acyltransferase (C14:1) (EC 2.3.1.15), encoded by k141_64_104.
- 1-tetradec-7-enoyl-sn-glycerol 3-phosphate + Cis-tetradec-7-enoyl-[acyl-carrier protein] (n-C14:1) => Acyl carrier protein + 1,2-ditetradec-7-enoyl-sn-glycerol 3-phosphate in the cytosol. 1-tetradec-7-enoyl-sn-glycerol 3-phosphate O-acyltransferase (n-C14:1) (EC 2.3.1.51), encoded by k141_65_46 or k141_87_4.
- Glycerol 3-phosphate + Cis-hexadec-9-enoyl-[acyl-carrier protein] (n-C16:1) => 1-hexadec-9-enoyl-sn-glycerol 3-phosphate + Acyl carrier protein in the cytosol. Glycerol-3-phosphate acyltransferase (C16:1) (EC 2.3.1.15), encoded by k141_64_104.
- 1-hexadec-9-enoyl-sn-glycerol 3-phosphate + Cis-hexadec-9-enoyl-[acyl-carrier protein] (n-C16:1) => Acyl carrier protein + 1,2-dihexadec-9-enoyl-sn-glycerol 3-phosphate in the cytosol. 1-hexadec-7-enoyl-sn-glycerol 3-phosphate O-acyltransferase (n-C16:1) (EC 2.3.1.51), encoded by k141_65_46 or k141_87_4.
- CTP + H+ + 1,2-dihexadec-9-enoyl-sn-glycerol 3-phosphate => CDP-1,2-dihexadec-9-enoylglycerol + Diphosphate in the cytosol. CDP-diacylglycerol synthetase (n-C16:1) (EC 2.7.7.41), encoded by k141_164_28 or k141_40_47.
- CDP-1,2-dihexadec-9-enoylglycerol + Glycerol 3-phosphate => CMP + H+ + Phosphatidylglycerophosphate (dihexadec-9-enoyl, n-C16:1) in the cytosol. Phosphatidylglycerol synthase (n-C16:1) (EC 2.7.8.5), no gene assigned.
- CDP-1,2-dihexadec-9-enoylglycerol + L-Serine => CMP + H+ + Phosphatidylserine (dihexadec-9-enoyl, n-C16:1) in the cytosol. Phosphatidylserine syntase (n-C16:1) (EC 2.7.8.8), encoded by k141_53_193.
- H+ + Phosphatidylserine (dihexadec-9-enoyl, n-C16:1) => CO2 + Phosphatidylethanolamine (dihexadec-9enoyl, n-C16:1) in the cytosol. Phosphatidylserine decarboxylase (n-C16:1) (EC 4.1.1.65), encoded by k141_53_194.
- H2O + 1,2-dihexadec-9-enoyl-sn-glycerol 3-phosphate => 1,2-Diacyl-sn-glycerol (dihexadec-9-enoyl, n-C16:1) + Phosphate in the cytosol. Phosphatidate phosphatase (n-C16:1), encoded by k141_64_99.
- 1,2-Diacyl-sn-glycerol (dihexadec-9-enoyl, n-C16:1) + ATP => ADP + H+ + 1,2-dihexadec-9-enoyl-sn-glycerol 3-phosphate in the cytosol. Diacylglycerol kinase (n-C16:1), no gene assigned.
- CDP-1,2-ditetradecanoylglycerol + Glycerol 3-phosphate => CMP + H+ + Phosphatidylglycerophosphate (ditetradecanoyl, n-C14:0) in the cytosol. Phosphatidylglycerol synthase (n-C14:0), no gene assigned.
- CDP-1,2-dihexadecanoylglycerol + Glycerol 3-phosphate => CMP + H+ + Phosphatidylglycerophosphate (dihexadecanoyl, n-C16:0) in the cytosol. Phosphatidylglycerol synthase (n-C16:0) (EC 2.7.8.5), no gene assigned.
- CDP-1,2-dioctadecanoylglycerol + Glycerol 3-phosphate => CMP + H+ + Phosphatidylglycerophosphate (dioctadecanoyl, n-C18:0) in the cytosol. Phosphatidylglycerol synthase (n-C18:0) (EC 2.7.8.5), no gene assigned.
- 2-tetradec-7-enoyl-sn-glycerol 3-phosphate + H2O => Glycerol 3-phosphate + 2 H+ + Tetradecenoate (n-C14:1) in the cytosol. Lysophospholipase L2 (2-acylglycerophosphotidate, n-C14:1) (EC 3.1.1.5), no gene assigned.
- 2-Acyl-sn-glycero-3-phosphoethanolamine (n-C16:1) + H2O => Sn-Glycero-3-phosphoethanolamine + H+ + Hexadecenoate (n-C16:1) in the cytosol. Lysophospholipase L2 (2-acylglycerophosphoethanolamine, n-C16:1), no gene assigned.
- Sn-Glycero-3-phosphoethanolamine + H2O => Ethanolamine + Glycerol 3-phosphate + H+ in the cytosol. Glycerophosphodiester phosphodiesterase (Glycerophosphoethanolamine) (EC 3.1.4.2, 3.1.4.46), no gene assigned.
- H2O + Phosphatidylglycerophosphate (didodecanoyl, n-C12:0) => Phosphatidylglycerol (didodecanoyl, n-C12:0) + Phosphate in the periplasm. Phosphatidylglycerol phosphate phosphatase (periplasm, n-C14:0) (EC 3.1.3.27), no gene assigned.
- 2 Phosphatidylglycerol (didodecanoyl, n-C12:0) <=> Cardiolipin (tetradodecanoyl, n-C12:0) + Glycerol in the periplasm. Cardiolipin synthase (periplasmic, n-C12:0), encoded by k141_4_15.
- Cardiolipin (tetradodecanoyl, n-C12:0) + H2O => H+ + 1,2-didodecanoyl-sn-glycerol 3-phosphate + Phosphatidylglycerol (didodecanoyl, n-C12:0) in the periplasm. Cardiolipin hydrolase (periplasm, n-C12:0), no gene assigned.
- H2O + 1,2-didodecanoyl-sn-glycerol 3-phosphate => 1,2-Diacyl-sn-glycerol (didodecanoyl, n-C12:0) + Phosphate in the periplasm. Phosphatidate phosphatase (periplasmic, n-C12:0), no gene assigned.
- H2O + Phosphatidylglycerol (didodecanoyl, n-C12:0) => 2-Acyl-sn-glycero-3-phosphoglycerol (n-C12:0) + Dodecanoate (n-C12:0) + H+ in the periplasm. Phospholipase A1 (phosphatidylglycerol, n-C12:0) (periplasm), no gene assigned.
- 2 Phosphatidylglycerol (ditetradecanoyl, n-C14:0) <=> Cardiolipin (tetratetradecanoyl, n-C14:0) + Glycerol in the periplasm. Cardiolipin synthase (periplasmic, n-C14:0), encoded by k141_4_15.
- Cardiolipin (tetratetradecanoyl, n-C14:0) + H2O => H+ + 1,2-ditetradecanoyl-sn-glycerol 3-phosphate + Phosphatidylglycerol (ditetradecanoyl, n-C14:0) in the periplasm. Cardiolipin hydrolase (periplasm, n-C14:0), no gene assigned.
- H2O + 1,2-ditetradecanoyl-sn-glycerol 3-phosphate => 1,2-Diacyl-sn-glycerol (ditetradecanoyl, n-C14:0) + Phosphate in the periplasm. Phosphatidate phosphatase (periplasmic, n-C14:0), no gene assigned.
- H2O + Phosphatidylglycerol (ditetradecanoyl, n-C14:0) => 2-Acyl-sn-glycero-3-phosphoglycerol (n-C14:0) + H+ + Tetradecanoate (n-C14:0) in the periplasm. Phospholipase A1 (phosphatidylglycerol, n-C14:0) (periplasm), no gene assigned.
- 2 Phosphatidylglycerol (ditetradec-7-enoyl, n-C14:1) <=> Cardiolipin (tetratetradec-7-enoyl, n-C14:1) + Glycerol in the periplasm. Cardiolipin synthase (periplasmic, n-C14:1), encoded by k141_4_15.
- Cardiolipin (tetratetradec-7-enoyl, n-C14:1) + H2O => H+ + 1,2-ditetradec-7-enoyl-sn-glycerol 3-phosphate + Phosphatidylglycerol (ditetradec-7-enoyl, n-C14:1) in the periplasm. Cardiolipin hydrolase (periplasm, n-C14:1), no gene assigned.
- H2O + 1,2-ditetradec-7-enoyl-sn-glycerol 3-phosphate => 1,2-Diacyl-sn-glycerol (ditetradec-7-enoyl, n-C14:1) + Phosphate in the periplasm. Phosphatidate phosphatase (periplasmic, n-C14:1), no gene assigned.
- H2O + 1,2-ditetradec-7-enoyl-sn-glycerol 3-phosphate => 2-tetradec-7-enoyl-sn-glycerol 3-phosphate + Tetradecenoate (n-C14:1) in the periplasm. Phospholipase A1 (phosphatidate, n-C14:1) (periplasm) (EC 3.1.1.32), no gene assigned.
- H2O + Phosphatidylglycerol (ditetradec-7-enoyl, n-C14:1) => 2-Acyl-sn-glycero-3-phosphoglycerol (n-C14:1) + H+ + Tetradecenoate (n-C14:1) in the periplasm. Phospholipase A1 (phosphatidylglycerol, n-C14:1) (periplasm), no gene assigned.
- 2 Phosphatidylglycerol (dihexadecanoyl, n-C16:0) <=> Cardiolipin (tetrahexadecanoyl, n-C16:0) + Glycerol in the periplasm. Cardiolipin synthase (periplasmic, n-C16:0), encoded by k141_4_15.
- Cardiolipin (tetrahexadecanoyl, n-C16:0) + H2O => H+ + 1,2-dihexadecanoyl-sn-glycerol 3-phosphate + Phosphatidylglycerol (dihexadecanoyl, n-C16:0) in the periplasm. Cardiolipin hydrolase (periplasm, n-C16:0), no gene assigned.
- H2O + 1,2-dihexadecanoyl-sn-glycerol 3-phosphate => 1,2-Diacyl-sn-glycerol (dihexadecanoyl, n-C16:0) + Phosphate in the periplasm. Phosphatidate phosphatase (periplasmic, n-C16:0) (EC 3.1.3.4), no gene assigned.
- H2O + Phosphatidylglycerol (dihexadecanoyl, n-C16:0) => 2-Acyl-sn-glycero-3-phosphoglycerol (n-C16:0) + H+ + Hexadecanoate (n-C16:0) in the periplasm. Phospholipase A1 (phosphatidylglycerol, n-C16:0) (periplasm), no gene assigned.
- 2 Phosphatidylglycerol (dihexadec-9-enoyl, n-C16:1) <=> Cardiolipin (tetrahexadec-9-enoyl, n-C16:1) + Glycerol in the periplasm. Cardiolipin synthase (periplasmic, n-C16:1), encoded by k141_4_15.
- Cardiolipin (tetrahexadec-9-enoyl, n-C16:1) + H2O => H+ + 1,2-dihexadec-9-enoyl-sn-glycerol 3-phosphate + Phosphatidylglycerol (dihexadec-9-enoyl, n-C16:1) in the periplasm. Cardiolipin hydrolase (periplasm, n-C16:1), no gene assigned.
- H2O + 1,2-dihexadec-9-enoyl-sn-glycerol 3-phosphate => 1,2-Diacyl-sn-glycerol (dihexadec-9-enoyl, n-C16:1) + Phosphate in the periplasm. Phosphatidate phosphatase (periplasmic, n-C16:1), no gene assigned.
- H2O + Phosphatidylglycerol (dihexadec-9-enoyl, n-C16:1) => 2-Acyl-sn-glycero-3-phosphoglycerol (n-C16:1) + H+ + Hexadecenoate (n-C16:1) in the periplasm. Phospholipase A1 (phosphatidylglycerol, n-C16:1) (periplasm), no gene assigned.
- 2 Phosphatidylglycerol (dioctadecanoyl, n-C18:0) <=> Cardiolipin (tetraoctadecanoyl, n-C18:0) + Glycerol in the periplasm. Cardiolipin synthase (periplasmic, n-C18:0), encoded by k141_4_15.
- Cardiolipin (tetraoctadecanoyl, n-C18:0) + H2O => H+ + 1,2-dioctadecanoyl-sn-glycerol 3-phosphate + Phosphatidylglycerol (dioctadecanoyl, n-C18:0) in the periplasm. Cardiolipin hydrolase (periplasm, n-C18:0), no gene assigned.
- H2O + 1,2-dioctadecanoyl-sn-glycerol 3-phosphate => 1,2-Diacyl-sn-glycerol (dioctadecanoyl, n-C18:0) + Phosphate in the periplasm. Phosphatidate phosphatase (periplasmic, n-C18:0), no gene assigned.
- H2O + Phosphatidylglycerol (dioctadecanoyl, n-C18:0) => 2-Acyl-sn-glycero-3-phosphoglycerol (n-C18:0) + H+ + Octadecanoate (n-C18:0) in the periplasm. Phospholipase A1 (phosphatidylglycerol, n-C18:0) (periplasm), no gene assigned.
- 2 Phosphatidylglycerol (dioctadec-11-enoyl, n-C18:1) <=> Cardiolipin (tetraoctadec-11-enoyl, n-C18:1) + Glycerol in the periplasm. Cardiolipin synthase (periplasmic, n-C18:1), encoded by k141_4_15.
- Cardiolipin (tetraoctadec-11-enoyl, n-C18:1) + H2O => H+ + 1,2-dioctadec-11-enoyl-sn-glycerol 3-phosphate + Phosphatidylglycerol (dioctadec-11-enoyl, n-C18:1) in the periplasm. Cardiolipin hydrolase (periplasm, n-C18:1), no gene assigned.
- H2O + 1,2-dioctadec-11-enoyl-sn-glycerol 3-phosphate => 1,2-Diacyl-sn-glycerol (dioctadec-11-enoyl, n-C18:1) + Phosphate in the periplasm. Phosphatidate phosphatase (periplasmic, n-C18:1), no gene assigned.
- H2O + Phosphatidylglycerol (dioctadec-11-enoyl, n-C18:1) => 2-Acyl-sn-glycero-3-phosphoglycerol (n-C18:1) + H+ + Octadecenoate (n-C18:1) in the periplasm. Phospholipase A1 (phosphatidylglycerol, n-C18:1) (periplasm), no gene assigned.
- H2O + Phosphatidylglycerophosphate (ditetradecanoyl, n-C14:0) => Phosphatidylglycerol (ditetradecanoyl, n-C14:0) + Phosphate in the periplasm. Phosphatidylglycerol phosphate phosphatase (periplasm, n-C14:0), no gene assigned.
- H2O + Phosphatidylglycerophosphate (ditetradec-7-enoyl, n-C14:1) => Phosphatidylglycerol (ditetradec-7-enoyl, n-C14:1) + Phosphate in the periplasm. Phosphatidylglycerol phosphate phosphatase (periplasm, n-C14:1), no gene assigned.
- H2O + Phosphatidylglycerophosphate (dihexadecanoyl, n-C16:0) => Phosphatidylglycerol (dihexadecanoyl, n-C16:0) + Phosphate in the periplasm. Phosphatidylglycerol phosphate phosphatase (periplasm, n-C16:0) (EC 3.1.3.27), no gene assigned.
- H2O + Phosphatidylglycerophosphate (dihexadec-9-enoyl, n-C16:1) => Phosphatidylglycerol (dihexadec-9-enoyl, n-C16:1) + Phosphate in the periplasm. Phosphatidylglycerol phosphate phosphatase (periplasm, n-C16:1) (EC 3.1.3.27), no gene assigned.
- H2O + Phosphatidylglycerophosphate (dioctadecanoyl, n-C18:0) => Phosphatidylglycerol (dioctadecanoyl, n-C18:0) + Phosphate in the periplasm. Phosphatidylglycerol phosphate phosphatase (periplasm, n-C18:0) (EC 3.1.3.27), no gene assigned.
- H2O + Phosphatidylglycerophosphate (dioctadec-11-enoyl, n-C18:1) => Phosphatidylglycerol (dioctadec-11-enoyl, n-C18:1) + Phosphate in the periplasm. Phosphatidylglycerol phosphate phosphatase (periplasm, n-C18:1) (EC 3.1.3.27), no gene assigned.
- H2O + Phosphatidylethanolamine (didodecanoyl, n-C12:0) => 2-Acyl-sn-glycero-3-phosphoethanolamine (n-C12:0) + Dodecanoate (n-C12:0) + H+ in the periplasm. Phospholipase A1 (phosphatidylethanolamine, n-C12:0) (periplasm), no gene assigned.
- H2O + Phosphatidylethanolamine (ditetradecanoyl, n-C14:0) => 2-Acyl-sn-glycero-3-phosphoethanolamine (n-C14:0) + H+ + Tetradecanoate (n-C14:0) in the periplasm. Phospholipase A1 (phosphatidylethanolamine, n-C14:0) (periplasm), no gene assigned.
- H2O + Phosphatidylethanolamine (ditetradec-7-enoyl, n-C14:1) => 2-Acyl-sn-glycero-3-phosphoethanolamine (n-C14:1) + H+ + Tetradecenoate (n-C14:1) in the periplasm. Phospholipase A1 (phosphatidylethanolamine, n-C14:1) (periplasm), no gene assigned.
- H2O + Phosphatidylethanolamine (dihexadec-9enoyl, n-C16:1) => 2-Acyl-sn-glycero-3-phosphoethanolamine (n-C16:1) + H+ + Hexadecenoate (n-C16:1) in the periplasm. Phospholipase A1 (phosphatidylethanolamine, n-C16:1) (periplasm), no gene assigned.
- H2O + Phosphatidylethanolamine (dioctadec-11-enoyl, n-C18:1) => 2-Acyl-sn-glycero-3-phosphoethanolamine (n-C18:1) + H+ + Octadecenoate (n-C18:1) in the periplasm. Phospholipase A1 (phosphatidylethanolamine, n-C18:1) (periplasm), no gene assigned.
- H2O + Phosphatidylethanolamine (didodecanoyl, n-C12:0) => 1-Acyl-sn-glycero-3-phosphoethanolamine (n-C12:0) + Dodecanoate (n-C12:0) + H+ in the periplasm. Phospholipase A2 (phosphatidylethanolamine, n-C12:0) (periplasm), no gene assigned.
- 1-Acyl-sn-glycero-3-phosphoethanolamine (n-C12:0) + H2O => Dodecanoate (n-C12:0) + Sn-Glycero-3-phosphoethanolamine + H+ in the periplasm. Lysophospholipase L1 (2-acylglycerophosphoethanolamine, n-C12:0) (periplasm), no gene assigned.
- 1,2-Diacyl-sn-glycerol (ditetradecanoyl, n-C14:0) + ATP => ADP + H+ + 1,2-ditetradecanoyl-sn-glycerol 3-phosphate in the cytosol. Diacylglycerol kinase (n-C14:0), no gene assigned.
- CTP + H+ + 1,2-ditetradecanoyl-sn-glycerol 3-phosphate => CDP-1,2-ditetradecanoylglycerol + Diphosphate in the cytosol. CDP-diacylglycerol synthetase (n-C14:0) (EC 2.7.7.41), encoded by k141_164_28 or k141_40_47.
- H2O + 1,2-ditetradecanoyl-sn-glycerol 3-phosphate => 1,2-Diacyl-sn-glycerol (ditetradecanoyl, n-C14:0) + Phosphate in the cytosol. Phosphatidate phosphatase (n-C14:0), encoded by k141_64_99.
- 1,2-Diacyl-sn-glycerol (dihexadecanoyl, n-C16:0) + ATP => ADP + H+ + 1,2-dihexadecanoyl-sn-glycerol 3-phosphate in the cytosol. Diacylglycerol kinase (n-C16:0) (EC 2.7.1.107), no gene assigned.
- CTP + H+ + 1,2-dihexadecanoyl-sn-glycerol 3-phosphate => CDP-1,2-dihexadecanoylglycerol + Diphosphate in the cytosol. CDP-diacylglycerol synthetase (n-C16:0) (EC 2.7.7.41), encoded by k141_164_28 or k141_40_47.
- H2O + 1,2-dihexadecanoyl-sn-glycerol 3-phosphate => 1,2-Diacyl-sn-glycerol (dihexadecanoyl, n-C16:0) + Phosphate in the cytosol. Phosphatidate phosphatase (n-C16:0) (EC 3.1.3.4), encoded by k141_64_99.
- 1,2-Diacyl-sn-glycerol (dioctadecanoyl, n-C18:0) + ATP => ADP + H+ + 1,2-dioctadecanoyl-sn-glycerol 3-phosphate in the cytosol. Diacylglycerol kinase (n-C18:0), no gene assigned.
- CTP + H+ + 1,2-dioctadecanoyl-sn-glycerol 3-phosphate => CDP-1,2-dioctadecanoylglycerol + Diphosphate in the cytosol. CDP-diacylglycerol synthetase (n-C18:0) (EC 2.7.7.41), encoded by k141_164_28 or k141_40_47.
- H2O + 1,2-dioctadecanoyl-sn-glycerol 3-phosphate => 1,2-Diacyl-sn-glycerol (dioctadecanoyl, n-C18:0) + Phosphate in the cytosol. Phosphatidate phosphatase (n-C18:0), encoded by k141_64_99.

Subsystem: Glycerophospholipid metabolism